bin7.fa_assembly.RAST.mdl (vicru93/Community-scale-metabolic-modelling-in-AD): Streptomycin biosynthesis
Organism: an organism or community that the file does not name
3 reactions and 8 genes.
The model file names no subsystems; reactions are grouped by the subsystem or pathway that their identifiers have in BiGG, VMH, KEGG or MetaCyc, so a group may be only a fragment of its pathway.

1. dTTP:alpha-D-glucose-1-phosphate thymidylyltransferase, EC 2.7.7.24
   Glucose-1-phosphate + TTP → PPi + dTDPglucose  (cytosol)
   Genes: bin7.fa_assembly.RAST.CDS.1771_mRNA and bin7.fa_assembly.RAST.CDS.1771

2. dTDPglucose 4,6-hydro-lyase, EC 4.2.1.46
   dTDPglucose → H2O + dTDP-4-oxo-6-deoxy-D-glucose  (cytosol)
   Genes: bin7.fa_assembly.RAST.CDS.1770 and bin7.fa_assembly.RAST.CDS.558 and bin7.fa_assembly.RAST.CDS.558_mRNA and bin7.fa_assembly.RAST.CDS.1770_mRNA

3. ATP:D-glucose 6-phosphotransferase, EC 2.7.1.2, 2.7.1.1
   ATP + D-Glucose ⇌ ADP + H+ + D-glucose-6-phosphate  (cytosol)
   Genes: bin7.fa_assembly.RAST.CDS.1135_mRNA and bin7.fa_assembly.RAST.CDS.1135

Genes: bin7.fa_assembly.RAST.CDS.1770, bin7.fa_assembly.RAST.CDS.558, bin7.fa_assembly.RAST.CDS.558_mRNA, bin7.fa_assembly.RAST.CDS.1770_mRNA, bin7.fa_assembly.RAST.CDS.1771_mRNA, bin7.fa_assembly.RAST.CDS.1771, bin7.fa_assembly.RAST.CDS.1135_mRNA, bin7.fa_assembly.RAST.CDS.1135